One subsystem of KBase model GCF_001553955.1, a genome-scale metabolic model of Faucicola osloensis: 9 reactions and 6 genes.
The model file names no subsystems; reactions are grouped by the subsystem or pathway that their identifiers have in BiGG, VMH, KEGG or MetaCyc, so a group may be only a fragment of its pathway.

- D-Ribulose5-phosphate → Formate + H+ + 3-4-dihydroxy-2-butanone4-phosphate in the cytosol. D-ribulose 5-phosphate formate-lyase (L-3,4-dihydroxybutan-2-one 4-phosphate-forming) (EC 4.1.99.12), encoded by ribA [AXE82_RS04160] and ribBA [AXE82_RS06675]. KEGG R07281.
- 4--1-D-Ribitylamino-5-aminouracil + 3-4-dihydroxy-2-butanone4-phosphate ⇌ 2 H2O + Phosphate + H+ + 6-7-Dimethyl-8--1-D-ribityllumazine in the cytosol. 5-amino-6-(D-ribitylamino)uracil butanedionetransferase (EC 2.5.1.78), encoded by ribH [AXE82_RS08255]. KEGG R04457.
- H+ + 2 6-7-Dimethyl-8--1-D-ribityllumazine → Riboflavin + 4--1-D-Ribitylamino-5-aminouracil in the cytosol. 6,7-Dimethyl-8-(1-D-ribityl)lumazine:6,7-dimethyl-8-(1-D-ribityl)lumazine 2,3-butanediyltransferase (EC 2.5.1.9), encoded by AXE82_RS07275. KEGG R00066.
- ATP + Riboflavin ⇌ ADP + FMN + H+ in the cytosol. ATP:riboflavin 5'-phosphotransferase (EC 2.7.1.26), encoded by ribF [AXE82_RS03910]. KEGG R00549.
- ATP + FMN → PPi + FAD in the cytosol. ATP:FMN adenylyltransferase (EC 2.7.7.2), encoded by ribF [AXE82_RS03910]. KEGG R00161.
- 3 H2O + GTP → PPi + Formate + 3 H+ + 2,5-Diamino-6-(5'-phosphoribosylamino)-4-pyrimidineone in the cytosol. GTP 7,8-8,9-dihydrolase (diphosphate-forming) (EC 3.5.4.25), encoded by ribA [AXE82_RS04160] and ribBA [AXE82_RS06675]. KEGG R00425.
- H2O + H+ + 2,5-Diamino-6-(5'-phosphoribosylamino)-4-pyrimidineone → NH3 + 5-Amino-6--5-phosphoribosylaminouracil in the cytosol. 2,5-Diamino-6-hydroxy-4-(5-phosphoribosylamino)-pyrimidine 2-aminohydrolase (EC 3.5.4.26), encoded by ribD [AXE82_RS07270]. KEGG R03459.
- NADP + 5-Amino-6--5-phosphoribitylaminouracil ⇌ NADPH + H+ + 5-Amino-6--5-phosphoribosylaminouracil in the cytosol. 5-amino-6-(5-phosphoribitylamino)uracil:NADP+ 1'-oxidoreductase (EC 1.1.1.193), encoded by ribD [AXE82_RS07270]. KEGG R03458.
- H2O + 5-Amino-6--5-phosphoribitylaminouracil → Phosphate + 4--1-D-Ribitylamino-5-aminouracil in the cytosol. pyrimidine phosphatase (EC 3.1.3.-, 3.1.3.104), no gene assigned. KEGG R07280.

Genes: ribA, ribBA, ribF, ribH, AXE82_RS07275, ribD

Subsystem: Riboflavin metabolism